Cardiolipin Biosynthesis CL(i-12:0/14:0/14:0/i-24:0) (SMP0230915)

Organism: Homo sapiens
Category: Metabolite Pathway / Metabolic

Description
Cardiolipin (CL) is an important component of the inner mitochondrial membrane where it constitutes about 20% of the total lipid composition. It is essential for the optimal function of numerous enzymes that are involved in mitochondrial energy metabolism (Wikipedia). Cardiolipin biosynthesis occurs mainly in the mitochondria, but there also exists an alternative synthesis route for CDP-diacylglycerol that takes place in the endoplasmic reticulum. This second route may supplement this pathway. All membrane-localized enzymes are coloured dark green in the image. First, dihydroxyacetone phosphate (or glycerone phosphate) from glycolysis is used by the cytosolic enzyme glycerol-3-phosphate dehydrogenase [NAD(+)] to synthesize sn-glycerol 3-phosphate. Second, the mitochondrial outer membrane enzyme glycerol-3-phosphate acyltransferase esterifies an acyl-group to the sn-1 position of sn-glycerol 3-phosphate to form 1-acyl-sn-glycerol 3-phosphate (lysophosphatidic acid or LPA). Third, the enzyme 1-acyl-sn-glycerol-3-phosphate acyltransferase converts LPA into phosphatidic acid (PA or 1,2-diacyl-sn-glycerol 3-phosphate) by esterifying an acyl-group to the sn-2 position of the glycerol backbone. PA is then transferred to the inner mitochondrial membrane to continue cardiolipin synthesis. Fourth, magnesium-dependent phosphatidate cytidylyltransferase catalyzes the conversion of PA into CDP-diacylglycerol. Fifth, CDP-diacylglycerol--glycerol-3-phosphate 3-phosphatidyltransferase synthesizes phosphatidylglycerophosphate (PGP). Sixth, phosphatidylglycerophosphatase and protein-tyrosine phosphatase dephosphorylates PGP to form phosphatidylglycerol (PG). Last, cardiolipin synthase catalyzes the synthesis of cardiolipin by transferring a phosphatidyl group from a second CDP-diacylglycerol to PG. It requires a divalent metal cation cofactor.

Proteins
Glycerol-3-phosphate dehydrogenase [NAD(+)], cytoplasmic (GPD1, P21695); 1-Acyl-sn-glycerol-3-phosphate acyltransferase epsilon (AGPAT5, Q9NUQ2); Phosphatidate cytidylyltransferase 2 (CDS2, O95674); CDP-diacylglycerol--glycerol-3-phosphate 3-phosphatidyltransferase, mitochondrial (PGS1, Q32NB8); Phosphatidylglycerophosphatase and protein-tyrosine phosphatase 1 (PTPMT1, Q8WUK0); Cardiolipin synthase (CRLS1, Q9UJA2); Glycerol-3-phosphate acyltransferase

Genes in the diagram
GPAM

Metabolites
Coenzyme A; Cytidine monophosphate; Cytidine triphosphate; Dihydroxyacetone phosphate; Glycerol 3-phosphate; Hydrogen Ion; Isododecanoyl-CoA; LysoPA(i-12:0/0:0); NAD; NADH; PG(16:0/16:0); Phosphate; Pyrophosphate; Tetradecanoyl-CoA ; Water

Reactions among these elements
1. Dihydroxyacetone phosphate + NADH => Glycerol 3-phosphate + NAD; catalysed by Glycerol-3-phosphate dehydrogenase [NAD(+)], cytoplasmic (GPD1)
2. Isododecanoyl-CoA + Glycerol 3-phosphate => Coenzyme A + LysoPA(i-12:0/0:0); catalysed by Glycerol-3-phosphate acyltransferase (GPAM)

References
PMID 16678169, PMID 21173190, PMID 22409430, PMID 16460752, PMID 24549054, PMID 7772607, PMID 14702039, PMID 17974005